One subsystem of panAcinetobacter_junii (opencobra/cobratoolbox), a genome-scale metabolic model of Acinetobacter junii SH205: 128 reactions and 92 genes.

reaction | equation | compartment | EC | gene rule | PMID
2-Hydroxyphenylacetate transport in via proton symport reversible | 2-Hydroxyphenylacetate [extracellular space] + H+ [extracellular space] ⇌ 2-Hydroxyphenylacetate [cytosol] + H+ [cytosol] | several | - | - | -
Acetaldehyde Reversible Transport | Acetaldehyde [extracellular space] ⇌ Acetaldehyde [cytosol] | several | - | - | -
Acetate Reversible Transport via Proton Symport | Acetate [extracellular space] + H+ [extracellular space] ⇌ Acetate [cytosol] + H+ [cytosol] | several | - | - | -
2-oxoglutarate reversible transport via symport | 2-Oxoglutarate [extracellular space] + H+ [extracellular space] ⇌ 2-Oxoglutarate [cytosol] + H+ [cytosol] | several | - | 575587.3.peg.670 | -
L-alanyl-L-aspartate transport via ABC system | L-alanyl-L-aspartate [extracellular space] + ATP [cytosol] + H2O [cytosol] → ADP [cytosol] + L-alanyl-L-aspartate [cytosol] + H+ [cytosol] + phosphate [cytosol] | several | - | (575587.3.peg.1616 and 575587.3.peg.1619 and 575587.3.peg.1620) or 575587.3.peg.353 | -
L-alanyl-L-glutamine transport via ABC system | L-alanyl-L-glutamine [extracellular space] + ATP [cytosol] + H2O [cytosol] → ADP [cytosol] + L-alanyl-L-glutamine [cytosol] + H+ [cytosol] + phosphate [cytosol] | several | - | (575587.3.peg.1616 and 575587.3.peg.1619 and 575587.3.peg.1620) or 575587.3.peg.353 | -
L-alanyl-L-glutamate transport via ABC system | L-alanyl-L-glutamate [extracellular space] + ATP [cytosol] + H2O [cytosol] → ADP [cytosol] + L-alanyl-L-glutamate [cytosol] + H+ [cytosol] + phosphate [cytosol] | several | - | (575587.3.peg.1616 and 575587.3.peg.1619 and 575587.3.peg.1620) or 575587.3.peg.353 | -
L-alanylglycine transport via ABC system | L-alanylglycine [extracellular space] + ATP [cytosol] + H2O [cytosol] → ADP [cytosol] + L-alanylglycine [cytosol] + H+ [cytosol] + phosphate [cytosol] | several | - | (575587.3.peg.1616 and 575587.3.peg.1619 and 575587.3.peg.1620) or 575587.3.peg.353 | -
L-alanyl-L-histidine transport via ABC system | L-alanyl-L-histidine [extracellular space] + ATP [cytosol] + H2O [cytosol] → ADP [cytosol] + L-alanyl-L-histidine [cytosol] + H+ [cytosol] + phosphate [cytosol] | several | - | (575587.3.peg.1616 and 575587.3.peg.1619 and 575587.3.peg.1620) or 575587.3.peg.353 | -
L-alanyl-L-leucine transport via ABC system | L-alanyl-L-leucine [extracellular space] + ATP [cytosol] + H2O [cytosol] → ADP [cytosol] + L-alanyl-L-leucine [cytosol] + H+ [cytosol] + phosphate [cytosol] | several | - | (575587.3.peg.1616 and 575587.3.peg.1619 and 575587.3.peg.1620) or 575587.3.peg.353 | -
L-alanyl-L-threonine transport via ABC system | L-alanyl-L-threonine [extracellular space] + ATP [cytosol] + H2O [cytosol] → ADP [cytosol] + L-alanyl-L-threonine [cytosol] + H+ [cytosol] + phosphate [cytosol] | several | - | (575587.3.peg.1616 and 575587.3.peg.1619 and 575587.3.peg.1620) or 575587.3.peg.353 | -
Alanine-Sodium symporter | L-alanine [extracellular space] + Sodium [extracellular space] ⇌ L-alanine [cytosol] + Sodium [cytosol] | several | - | 575587.3.peg.1777 | -
L arginine transport in via proton symport | L-arginine [extracellular space] + H+ [extracellular space] → L-arginine [cytosol] + H+ [cytosol] | several | - | 575587.3.peg.1505 or 575587.3.peg.2176 | -
L-asparagine reversible transport via proton symport | L-asparagine [extracellular space] + H+ [extracellular space] ⇌ L-asparagine [cytosol] + H+ [cytosol] | several | - | - | -
L-aspartate reversible transport via proton symport | L-aspartate [extracellular space] + H+ [extracellular space] ⇌ L-aspartate [cytosol] + H+ [cytosol] | several | - | - | -
Biotin transport via ABC system | ATP [cytosol] + Biotin [extracellular space] + H2O [cytosol] → ADP [cytosol] + Biotin [cytosol] + H+ [cytosol] + phosphate [cytosol] | several | - | - | -
butanesulfonate transport via ABC system | ATP [cytosol] + butanesulfonate [extracellular space] + H2O [cytosol] → ADP [cytosol] + butanesulfonate [cytosol] + H+ [cytosol] + phosphate [cytosol] | several | - | 575587.3.peg.2835 and 575587.3.peg.2836 and 575587.3.peg.2838 and 575587.3.peg.2839 | -
calcium transport via ABC system | ATP [cytosol] + calcium(2+) [extracellular space] + H2O [cytosol] → ADP [cytosol] + calcium(2+) [cytosol] + H+ [cytosol] + phosphate [cytosol] | several | 3.6.3, 3.6.3.8 | - | -
cadmium transport out via ABC system | ATP [cytosol] + Cadmium [cytosol] + H2O [cytosol] → ADP [cytosol] + Cadmium [extracellular space] + H+ [cytosol] + phosphate [cytosol] | several | 3.6.3.3, 3.6.3.46 | 575587.3.peg.1517 or 575587.3.peg.2802 | -
cadmium transport out via antiport, reversible | Cadmium [cytosol] + H+ [extracellular space] + potassium [extracellular space] ⇌ Cadmium [extracellular space] + H+ [cytosol] + potassium [cytosol] | several | - | 575587.3.peg.1497 or 575587.3.peg.2180 or 575587.3.peg.2776 or 575587.3.peg.3085 or 575587.3.peg.3092 or 575587.3.peg.341 | -
potassium transport via uniport reversible (facilitated diffusion) | potassium [extracellular space] ⇌ potassium [cytosol] | several | - | 575587.3.peg.1837 or 575587.3.peg.2694 | -
potassium proton antiporter irreversible | H+ [extracellular space] + potassium [cytosol] → H+ [cytosol] + potassium [extracellular space] | several | - | 575587.3.peg.787 and 575587.3.peg.788 | -
H+/K+ Gastric/Non-Gastric P-ATPase And ABC ATPase | ATP [cytosol] + H2O [cytosol] + potassium [extracellular space] → ADP [cytosol] + H+ [extracellular space] + potassium [cytosol] + phosphate [cytosol] | several | 3.6.3.10, 3.6.3.12 | 575587.3.peg.1804 or (575587.3.peg.2614 and 575587.3.peg.2615 and 575587.3.peg.2616) | -
Zinc transport out via antiport | H+ [extracellular space] + potassium [extracellular space] + Zinc [cytosol] ⇌ H+ [cytosol] + potassium [cytosol] + Zinc [extracellular space] | several | - | 575587.3.peg.1497 or 575587.3.peg.2180 or 575587.3.peg.2776 or 575587.3.peg.3085 or 575587.3.peg.3092 or 575587.3.peg.341 | -
zinc transport via ABC system | ATP [cytosol] + H2O [cytosol] + Zinc [extracellular space] → ADP [cytosol] + H+ [cytosol] + phosphate [cytosol] + Zinc [cytosol] | several | 3.6.3.5 | 575587.3.peg.2992 and 575587.3.peg.2993 and 575587.3.peg.2995 | -
L-cysteinylglycine transport via ABC system | ATP [cytosol] + L-cysteinylglycine [extracellular space] + H2O [cytosol] → ADP [cytosol] + L-cysteinylglycine [cytosol] + H+ [cytosol] + phosphate [cytosol] | several | - | (575587.3.peg.1616 and 575587.3.peg.1619 and 575587.3.peg.1620) or 575587.3.peg.353 | -
choline transport via proton symport, reversible | Choline [extracellular space] + H+ [extracellular space] ⇌ Choline [cytosol] + H+ [cytosol] | several | - | 575587.3.peg.2949 | -
CO2 Transporter via Diffusion | CO2 [extracellular space] ⇌ CO2 [cytosol] | several | - | - | -
cobalt transport in/out via permease (no H+) | Co2+ [cytosol] ⇌ Co2+ [extracellular space] | several | - | 575587.3.peg.2069 or 575587.3.peg.2417 | -
cytosine transport in via proton symport | cytosine [extracellular space] + H+ [extracellular space] → cytosine [cytosol] + H+ [cytosol] | several | - | 575587.3.peg.2724 | -
L-cysteine reversible transport via proton symport | L-cysteine [extracellular space] + H+ [extracellular space] ⇌ L-cysteine [cytosol] + H+ [cytosol] | several | - | - | -
D-Alanine Transport via Proton Symport | D-alanine [extracellular space] + H+ [extracellular space] ⇌ D-alanine [cytosol] + H+ [cytosol] | several | - | 575587.3.peg.1481 or 575587.3.peg.1481 or 575587.3.peg.2911 or 575587.3.peg.2911 | -
Fatty acid (dodecanoate) transport via facilitated irreversible diffusion | laurate [extracellular space] ⇌ laurate [cytosol] | several | - | - | -
d_Serine transport via proton symport | H+ [extracellular space] + D-serine [extracellular space] ⇌ H+ [cytosol] + D-serine [cytosol] | several | - | 575587.3.peg.1481 or 575587.3.peg.2911 | -
D-Lactate Transport via Proton Symport | H+ [extracellular space] + D-lactate [extracellular space] ⇌ H+ [cytosol] + D-lactate [cytosol] | several | - | - | -
Ethanolamine transport in via proton symport | Ethanolamine [extracellular space] + H+ [extracellular space] → Ethanolamine [cytosol] + H+ [cytosol] | several | - | 575587.3.peg.472 | -
ethanesulfonate transport via ABC system | ATP [cytosol] + ethanesulfonate [extracellular space] + H2O [cytosol] → ADP [cytosol] + ethanesulfonate [cytosol] + H+ [cytosol] + phosphate [cytosol] | several | - | 575587.3.peg.2835 and 575587.3.peg.2836 and 575587.3.peg.2838 and 575587.3.peg.2839 | -
Ethanol Reversible Transport | Ethanol [extracellular space] ⇌ Ethanol [cytosol] | several | - | - | -
iron (II) transport via ABC system | ATP [cytosol] + Fe2+ [extracellular space] + H2O [cytosol] → ADP [cytosol] + Fe2+ [cytosol] + H+ [cytosol] + phosphate [cytosol] | several | - | 575587.3.peg.2313 | -
iron (III) transport via ABC system | ATP [cytosol] + Fe3+ [extracellular space] + H2O [cytosol] → ADP [cytosol] + Fe3+ [cytosol] + H+ [cytosol] + phosphate [cytosol] | several | 3.6.3.30 | - | -
formate transport via diffusion | Formate [extracellular space] ⇌ Formate [cytosol] | several | - | - | -
D-fructose transport via PEP:Pyr PTS | D-Fructose [extracellular space] + Phosphoenolpyruvate [cytosol] → D-Fructose 1-phosphate [cytosol] + Pyruvate [cytosol] | several | - | 575587.3.peg.2667 and 575587.3.peg.2918 and 575587.3.peg.2920 | -
fumarate reversible transport via symport | Fumarate [extracellular space] + H+ [extracellular space] ⇌ Fumarate [cytosol] + H+ [cytosol] | several | - | 575587.3.peg.2446 | -
Glycoaldehydye reversible transport | glycolaldehyde [extracellular space] ⇌ glycolaldehyde [cytosol] | several | - | - | -
L-glutamine reversible transport via proton symport | L-glutamine [extracellular space] + H+ [extracellular space] ⇌ L-glutamine [cytosol] + H+ [cytosol] | several | - | - | -
L-glutamate transport via proton symport, reversible | L-glutamate [extracellular space] + H+ [extracellular space] ⇌ L-glutamate [cytosol] + H+ [cytosol] | several | - | 575587.3.peg.2060 | -
Na+/glutamate symport (reversible) | L-glutamate [extracellular space] + Sodium [extracellular space] ⇌ L-glutamate [cytosol] + Sodium [cytosol] | several | - | 575587.3.peg.1776 or 575587.3.peg.2060 | -
Glycyl-L-asparagine transport via ABC system | ATP [cytosol] + Glycyl-L-asparagine [extracellular space] + H2O [cytosol] → ADP [cytosol] + Glycyl-L-asparagine [cytosol] + H+ [cytosol] + phosphate [cytosol] | several | - | (575587.3.peg.1616 and 575587.3.peg.1619 and 575587.3.peg.1620) or 575587.3.peg.353 | -
Glycyl-L-aspartate transport via ABC system | ATP [cytosol] + Glycyl-L-aspartate [extracellular space] + H2O [cytosol] → ADP [cytosol] + Glycyl-L-aspartate [cytosol] + H+ [cytosol] + phosphate [cytosol] | several | - | (575587.3.peg.1616 and 575587.3.peg.1619 and 575587.3.peg.1620) or 575587.3.peg.353 | -
Gly-Cys ABC transporter | ATP [cytosol] + Gly-Cys [extracellular space] + H2O [cytosol] → ADP [cytosol] + Gly-Cys [cytosol] + H+ [cytosol] + phosphate [cytosol] | several | - | (575587.3.peg.1616 and 575587.3.peg.1619 and 575587.3.peg.1620) or 575587.3.peg.353 | -
Glycerol Transport via Channel | Glycerol [cytosol] ⇌ Glycerol [extracellular space] | several | - | 575587.3.peg.2293 | -
Glycyl-L-glutamine transport via ABC system | ATP [cytosol] + Glycyl-L-glutamine [extracellular space] + H2O [cytosol] → ADP [cytosol] + Glycyl-L-glutamine [cytosol] + H+ [cytosol] + phosphate [cytosol] | several | - | (575587.3.peg.1616 and 575587.3.peg.1619 and 575587.3.peg.1620) or 575587.3.peg.353 | -
Glycyl-L-glutamate transport via ABC system | ATP [cytosol] + Glycyl-L-glutamate [extracellular space] + H2O [cytosol] → ADP [cytosol] + Glycyl-L-glutamate [cytosol] + H+ [cytosol] + phosphate [cytosol] | several | - | (575587.3.peg.1616 and 575587.3.peg.1619 and 575587.3.peg.1620) or 575587.3.peg.353 | -
Transport of Glycylleucine by the Apical Pept1 Amino Acid Transporters | Glycylleucine [extracellular space] + H+ [extracellular space] → Glycylleucine [cytosol] + H+ [cytosol] | several | - | (575587.3.peg.1616 and 575587.3.peg.1619 and 575587.3.peg.1620) or 575587.3.peg.353 | -
Glycyl-L-methionine transport via ABC system | ATP [cytosol] + Glycyl-L-methionine [extracellular space] + H2O [cytosol] → ADP [cytosol] + Glycyl-L-methionine [cytosol] + H+ [cytosol] + phosphate [cytosol] | several | - | (575587.3.peg.1616 and 575587.3.peg.1619 and 575587.3.peg.1620) or 575587.3.peg.353 | -
Glycyl-L-phenylalanine transport via ABC system | ATP [cytosol] + Glycylphenylalanine [extracellular space] + H2O [cytosol] → ADP [cytosol] + Glycylphenylalanine [cytosol] + H+ [cytosol] + phosphate [cytosol] | several | - | (575587.3.peg.1616 and 575587.3.peg.1619 and 575587.3.peg.1620) or 575587.3.peg.353 | -
Glycyl-L-proline transport via ABC system | ATP [cytosol] + Glycylproline [extracellular space] + H2O [cytosol] → ADP [cytosol] + Glycylproline [cytosol] + H+ [cytosol] + phosphate [cytosol] | several | - | (575587.3.peg.1616 and 575587.3.peg.1619 and 575587.3.peg.1620) or 575587.3.peg.353 | -
Glycyl-L-tyrosine transport via ABC system | ATP [cytosol] + Glycyl-L-tyrosine [extracellular space] + H2O [cytosol] → ADP [cytosol] + Glycyl-L-tyrosine [cytosol] + H+ [cytosol] + phosphate [cytosol] | several | - | (575587.3.peg.1616 and 575587.3.peg.1619 and 575587.3.peg.1620) or 575587.3.peg.353 | -
Glycine Reversible Transport via Proton Symport | Glycine [extracellular space] + H+ [extracellular space] ⇌ Glycine [cytosol] + H+ [cytosol] | several | - | 575587.3.peg.1481 or 575587.3.peg.2911 | -
H2O Transport via Diffusion | H2O [extracellular space] ⇌ H2O [cytosol] | several | - | - | -
h2s transport (diffusion) | Hydrogen sulfide [extracellular space] ⇌ Hydrogen sulfide [cytosol] | several | - | - | -
hydrogen transport | Hydrogen [cytosol] ⇌ Hydrogen [extracellular space] | several | - | - | -
Hexadecanoate transport via proton symport | H+ [extracellular space] + Hexadecanoate (n-C16:0) [extracellular space] → H+ [cytosol] + Hexadecanoate (n-C16:0) [cytosol] | several | - | 575587.3.peg.1763 | -
Fatty Acid Transport via Diffusion | Hexadecanoate (n-C16:0) [extracellular space] ⇌ Hexadecanoate (n-C16:0) [cytosol] | several | - | - | -
hexanesulfonate transport via ABC system | ATP [cytosol] + H2O [cytosol] + hexanesulfonate [extracellular space] → ADP [cytosol] + H+ [cytosol] + hexanesulfonate [cytosol] + phosphate [cytosol] | several | - | 575587.3.peg.2835 and 575587.3.peg.2836 and 575587.3.peg.2838 and 575587.3.peg.2839 | -
Mercury (Hg+2) ABC transporter | ATP [cytosol] + H2O [cytosol] + Hg2+ [cytosol] → ADP [cytosol] + H+ [cytosol] + Hg2+ [extracellular space] + phosphate [cytosol] | several | - | 575587.3.peg.1517 or 575587.3.peg.2802 | -
L-histidine reversible transport via proton symport | H+ [extracellular space] + L-histidine [extracellular space] ⇌ H+ [cytosol] + L-histidine [cytosol] | several | - | - | -
hydroxyphenylacetate transport in via proton symporter | 4-hydroxyphenylacetate [extracellular space] + H+ [extracellular space] ⇌ 4-hydroxyphenylacetate [cytosol] + H+ [cytosol] | several | - | - | -
Hypoxanthine Transport | Hypoxanthine [extracellular space] ⇌ Hypoxanthine [cytosol] | several | - | 575587.3.peg.417 | -
L-isoleucine reversible transport via proton symport | H+ [extracellular space] + L-isoleucine [extracellular space] ⇌ H+ [cytosol] + L-isoleucine [cytosol] | several | - | 575587.3.peg.761 | -
isethionate transport via ABC system | ATP [cytosol] + H2O [cytosol] + Isethionic acid [extracellular space] → ADP [cytosol] + H+ [cytosol] + Isethionic acid [cytosol] + phosphate [cytosol] | several | - | 575587.3.peg.2835 and 575587.3.peg.2836 and 575587.3.peg.2838 and 575587.3.peg.2839 | -
L-cysteate transport via ABC system | L-cysteate(1-) [extracellular space] + ATP [cytosol] + H2O [cytosol] → L-cysteate(1-) [cytosol] + ADP [cytosol] + H+ [cytosol] + phosphate [cytosol] | several | - | 575587.3.peg.2835 and 575587.3.peg.2836 and 575587.3.peg.2838 and 575587.3.peg.2839 | -
L-leucine reversible transport via proton symport | H+ [extracellular space] + L-leucine [extracellular space] ⇌ H+ [cytosol] + L-leucine [cytosol] | several | - | 575587.3.peg.761 | -
L-Lactate Reversible Transport via Proton Symport | H+ [extracellular space] + L-lactate [extracellular space] ⇌ H+ [cytosol] + L-lactate [cytosol] | several | - | 575587.3.peg.599 | -
na1[c]/malate symporter | L-malate [extracellular space] + Sodium [extracellular space] ⇌ L-malate [cytosol] + Sodium [cytosol] | several | - | 575587.3.peg.670 | -
L-malate reversible transport via proton symport | H+ [extracellular space] + L-malate [extracellular space] ⇌ H+ [cytosol] + L-malate [cytosol] | several | - | 575587.3.peg.2446 or 575587.3.peg.670 | -
L-methionyl-L-alanine transport via ABC system | ATP [cytosol] + H2O [cytosol] + L-methionyl-L-alanine [extracellular space] → ADP [cytosol] + H+ [cytosol] + L-methionyl-L-alanine [cytosol] + phosphate [cytosol] | several | - | (575587.3.peg.1616 and 575587.3.peg.1619 and 575587.3.peg.1620) or 575587.3.peg.353 | -
D-methionine transport via ABC system | ATP [cytosol] + H2O [cytosol] + D-Methionine [extracellular space] → ADP [cytosol] + H+ [cytosol] + D-Methionine [cytosol] + phosphate [cytosol] | several | - | (575587.3.peg.400 and 575587.3.peg.402) or (575587.3.peg.574 and 575587.3.peg.576) | -
L-methionine S-oxide transport via ABC system | ATP [cytosol] + H2O [cytosol] + L-Methionine Sulfoxide [extracellular space] → ADP [cytosol] + H+ [cytosol] + L-Methionine Sulfoxide [cytosol] + phosphate [cytosol] | several | - | (575587.3.peg.400 and 575587.3.peg.402) or (575587.3.peg.574 and 575587.3.peg.576) | -
L-methionine R-oxide transport via ABC system | ATP [cytosol] + H2O [cytosol] + L-methionine-R-sulfoxide [extracellular space] → ADP [cytosol] + H+ [cytosol] + L-methionine-R-sulfoxide [cytosol] + phosphate [cytosol] | several | - | (575587.3.peg.400 and 575587.3.peg.402) or (575587.3.peg.574 and 575587.3.peg.576) | -
L-methionine transport via ABC system | ATP [cytosol] + H2O [cytosol] + L-methionine [extracellular space] → ADP [cytosol] + H+ [cytosol] + L-methionine [cytosol] + phosphate [cytosol] | several | - | (575587.3.peg.400 and 575587.3.peg.402) or (575587.3.peg.574 and 575587.3.peg.576) | -
manganese transport via ABC system | ATP [cytosol] + H2O [cytosol] + Mn2+ [extracellular space] → ADP [cytosol] + H+ [cytosol] + Mn2+ [cytosol] + phosphate [cytosol] | several | 3.6.3.35 | - | -
MOPS transport via ABC system | ATP [cytosol] + H2O [cytosol] + 3-(n-Morpholino)Propanesulfonic Acid [extracellular space] → ADP [cytosol] + H+ [cytosol] + 3-(n-Morpholino)Propanesulfonic Acid [cytosol] + phosphate [cytosol] | several | - | 575587.3.peg.2835 and 575587.3.peg.2836 and 575587.3.peg.2838 and 575587.3.peg.2839 | -
methanesulfonate transport via ABC system (periplasm) | ATP [cytosol] + H2O [cytosol] + methanesulfonate [extracellular space] → ADP [cytosol] + H+ [cytosol] + methanesulfonate [cytosol] + phosphate [cytosol] | several | - | 575587.3.peg.2835 and 575587.3.peg.2836 and 575587.3.peg.2838 and 575587.3.peg.2839 | -
Nicotinic acid transport by proton symport reversible | H+ [cytosol] + Nicotinate [cytosol] ⇌ H+ [extracellular space] + Nicotinate [extracellular space] | several | - | - | -
Transport of Ammonium ion | Ammonium [extracellular space] ⇌ Ammonium [cytosol] | several | - | 575587.3.peg.2289 or 575587.3.peg.2648 or 575587.3.peg.84 | -
nitrate transport in via proton symport | H+ [extracellular space] + Nitrate [extracellular space] → H+ [cytosol] + Nitrate [cytosol] | several | - | 575587.3.peg.2928 or 575587.3.peg.385 or 575587.3.peg.978 | -
O2 Transport (Diffusion) | O2 [extracellular space] ⇌ O2 [cytosol] | several | - | - | -
Octadecanoate transport via proton symport | H+ [extracellular space] + octadecanoate (n-C18:0) [extracellular space] → H+ [cytosol] + octadecanoate (n-C18:0) [cytosol] | several | - | 575587.3.peg.1763 | -
Fatty Acid Transport via Diffusion | octadecanoate (n-C18:0) [extracellular space] ⇌ octadecanoate (n-C18:0) [cytosol] | several | - | - | -
Oxalate secretion by diffusion | oxalate(2-) [cytosol] → oxalate(2-) [extracellular space] | several | - | - | -
Lead (Pb+2) ABC transporter | ATP [cytosol] + H2O [cytosol] + Lead [cytosol] → ADP [cytosol] + H+ [cytosol] + Lead [extracellular space] + phosphate [cytosol] | several | - | 575587.3.peg.1517 or 575587.3.peg.2802 | -
L-phenylalanine reversible transport via proton symport | H+ [extracellular space] + L-phenylalanine [extracellular space] ⇌ H+ [cytosol] + L-phenylalanine [cytosol] | several | - | (575587.3.peg.2238 and 575587.3.peg.69) or 575587.3.peg.989 | -
phosphate transport via ABC system | ATP [cytosol] + H2O [cytosol] + phosphate [extracellular space] → ADP [cytosol] + H+ [cytosol] + 2 phosphate [cytosol] | several | 3.6.3.27 | 575587.3.peg.300 and 575587.3.peg.301 and 575587.3.peg.302 and 575587.3.peg.303 | -
Transport of Orthophosphate | H+ [extracellular space] + phosphate [extracellular space] ⇌ H+ [cytosol] + phosphate [cytosol] | several | - | 575587.3.peg.1485 | -
PIt7ir | 3 Sodium [extracellular space] + phosphate [extracellular space] → 3 Sodium [cytosol] + phosphate [cytosol] | several | - | 575587.3.peg.2252 and 575587.3.peg.2538 | -
Diphosphate export via proton symport | H+ [cytosol] + Diphosphate [cytosol] → H+ [extracellular space] + Diphosphate [extracellular space] | several | - | 575587.3.peg.1485 | -
L-serine reversible transport via proton symport | H+ [extracellular space] + L-serine [extracellular space] ⇌ H+ [cytosol] + L-serine [cytosol] | several | - | 575587.3.peg.1481 or 575587.3.peg.2911 | -
succinate transport via proton symport | H+ [extracellular space] + Succinate [extracellular space] ⇌ H+ [cytosol] + Succinate [cytosol] | several | - | - | -
sulfoacetate transport via ABC system | ATP [cytosol] + H2O [cytosol] + sulfoacetate [extracellular space] → ADP [cytosol] + H+ [cytosol] + phosphate [cytosol] + sulfoacetate [cytosol] | several | - | 575587.3.peg.2835 and 575587.3.peg.2836 and 575587.3.peg.2838 and 575587.3.peg.2839 | -
taurine transport via ABC system | ATP [cytosol] + H2O [cytosol] + Taurine [extracellular space] → ADP [cytosol] + H+ [cytosol] + phosphate [cytosol] + Taurine [cytosol] | several | 3.6.3.36 | (575587.3.peg.1493 and 575587.3.peg.1494 and 575587.3.peg.1495) or (575587.3.peg.2835 and 575587.3.peg.2836 and 575587.3.peg.2838 and 575587.3.peg.2839) | -
L-threonine reversible transport via proton symport | H+ [extracellular space] + L-threonine [extracellular space] ⇌ H+ [cytosol] + L-threonine [cytosol] | several | - | - | -
L-tryptophan reversible transport via proton symport | H+ [extracellular space] + L-tryptophan [extracellular space] ⇌ H+ [cytosol] + L-tryptophan [cytosol] | several | - | (575587.3.peg.2238 and 575587.3.peg.69) or 575587.3.peg.989 | -
thiosulfate transport via ABC system | ATP [cytosol] + H2O [cytosol] + thiosulfate(2-) [extracellular space] → ADP [cytosol] + H+ [cytosol] + phosphate [cytosol] + thiosulfate(2-) [cytosol] | several | 3.6.3.25 | 575587.3.peg.1406 and 575587.3.peg.1410 | -
Tetradecanoate transport via proton symport | H+ [extracellular space] + tetradecanoate (n-C14:0) [extracellular space] → H+ [cytosol] + tetradecanoate (n-C14:0) [cytosol] | several | - | 575587.3.peg.1763 | -
Tetradecanoate (Transport) | tetradecanoate (n-C14:0) [extracellular space] ⇌ tetradecanoate (n-C14:0) [cytosol] | several | - | - | -
L-tyrosine reversible transport via proton symport | H+ [extracellular space] + L-tyrosine [extracellular space] ⇌ H+ [cytosol] + L-tyrosine [cytosol] | several | - | (575587.3.peg.2238 and 575587.3.peg.69) or 575587.3.peg.989 | -
uracil transport in via proton symport | H+ [extracellular space] + uracil [extracellular space] → H+ [cytosol] + uracil [cytosol] | several | - | 575587.3.peg.1973 | -
Urea Transport via Facilitate Diffusion | Urea [extracellular space] ⇌ Urea [cytosol] | several | - | - | -
L-valine reversible transport via proton symport | H+ [extracellular space] + L-valine [extracellular space] ⇌ H+ [cytosol] + L-valine [cytosol] | several | - | 575587.3.peg.761 | -
xanthine transport in via proton symport | H+ [extracellular space] + Xanthine [extracellular space] ⇌ H+ [cytosol] + Xanthine [cytosol] | several | - | 575587.3.peg.1131 or 575587.3.peg.1195 or 575587.3.peg.2753 or 575587.3.peg.2760 | -
Major Facilitator(MFS) TCDB:2.A.1.14.6 | Chloride [extracellular space] ⇌ Chloride [cytosol] | several | - | - | -
Copper transport via ABC system | ATP [cytosol] + Cu2+ [extracellular space] + H2O [cytosol] → ADP [cytosol] + Cu2+ [cytosol] + H+ [cytosol] + phosphate [cytosol] | several | 3.6.3.4 | 575587.3.peg.1517 or 575587.3.peg.2802 | -
Copper export via ATPase | ATP [cytosol] + Cu2+ [cytosol] + H2O [cytosol] → ADP [cytosol] + Cu2+ [extracellular space] + H+ [cytosol] + phosphate [cytosol] | several | 3.6.3, 3.6.3.4 | 575587.3.peg.1517 or 575587.3.peg.2802 | -
L-lysine reversible transport via proton symport | H+ [extracellular space] + L-lysine [extracellular space] ⇌ H+ [cytosol] + L-lysine [cytosol] | several | - | 575587.3.peg.1193 | -
L-lysine transport out via proton antiport (cytoplasm to extracellular) | H+ [extracellular space] + L-lysine [cytosol] → H+ [cytosol] + L-lysine [extracellular space] | several | - | 575587.3.peg.2430 or 575587.3.peg.672 | -
magnesium transport via ABC system | ATP [cytosol] + H2O [cytosol] + magnesium [extracellular space] → ADP [cytosol] + H+ [cytosol] + magnesium [cytosol] + phosphate [cytosol] | several | 3.6.3.2 | - | -
magnesium transport in/out via permease (no H+) | magnesium [cytosol] ⇌ magnesium [extracellular space] | several | - | 575587.3.peg.167 or 575587.3.peg.2069 or 575587.3.peg.2417 | -
nitrite transport in via proton symport, reversible | H+ [extracellular space] + Nitrite [extracellular space] ⇌ H+ [cytosol] + Nitrite [cytosol] | several | - | 575587.3.peg.2928 or 575587.3.peg.385 or 575587.3.peg.978 | -
nitrate transport in via nitrite antiport | Nitrite [cytosol] + Nitrate [extracellular space] → Nitrite [extracellular space] + Nitrate [cytosol] | several | - | HMPREF0026_02959 | -
propionate transporter, irreversible | Propionate [cytosol] → Propionate [extracellular space] | several | - | - | -
propionate transport in via proton symport irreversible | H+ [extracellular space] + Propionate [extracellular space] → H+ [cytosol] + Propionate [cytosol] | several | - | - | -
Propionate transport via proton symport reversible | H+ [cytosol] + Propionate [cytosol] ⇌ H+ [extracellular space] + Propionate [extracellular space] | several | - | - | -
L-Proline Reversible Transport via Proton Symport | H+ [extracellular space] + L-proline [extracellular space] ⇌ H+ [cytosol] + L-proline [cytosol] | several | - | 575587.3.peg.2716 | -
L-proline export via diffusion | L-proline [cytosol] → L-proline [extracellular space] | several | - | 575587.3.peg.2716 | -
Na+/Proline-L Symporter | Sodium [extracellular space] + L-proline [extracellular space] → Sodium [cytosol] + L-proline [cytosol] | several | - | 575587.3.peg.1023 | -
sulfate transport in via proton symport | H+ [extracellular space] + sulfate [extracellular space] ⇌ H+ [cytosol] + sulfate [cytosol] | several | - | (575587.3.peg.1011 and 575587.3.peg.1012) or 575587.3.peg.2212 | -
Active Transport | ATP [cytosol] + H2O [cytosol] + sulfate [cytosol] → ADP [cytosol] + H+ [cytosol] + phosphate [cytosol] + sulfate [extracellular space] | several | - | 575587.3.peg.1406 and 575587.3.peg.1408 and 575587.3.peg.1409 and 575587.3.peg.1410 | -

Subsystem: Transport, extracellular